Phospholipid Biosynthesis CL(14:0/12:0/14:0/12:0) (SMP0580255)

Organism: Escherichia coli APEC O1
Category: Metabolite Pathway / Metabolic

Description:
Phospholipids are membrane components in E. coli. The major phospholipids of E. coli are phosphatidylethanolamine, phosphatidylglycerol, and cardiolipin. All phospholipids contain sn-glycerol-3-phosphate esterified with fatty acids at the sn-1 and sn-2 positions. The reaction starts from a glycerone phosphate (dihydroxyacetone phosphate) produced in glycolysis. The glycerone phosphate is transformed into an sn-glycerol 3-phosphate (glycerol 3 phosphate) by NADPH-driven glycerol-3-phosphate dehydrogenase. sn-Glycerol 3-phosphate is transformed to a 1-acyl-sn-glycerol 3-phosphate (lysophosphatidic acid). This can be achieved by an sn-glycerol-3-phosphate acyltransferase that interacts either with a long-chain acyl-CoA or with an acyl-[acp]. The 1-acyl-sn-glycerol 3-phosphate is transformed into a 1,2-diacyl-sn-glycerol 3-phosphate (phosphatidic acid) through a 1-acylglycerol-3-phosphate O-acyltransferase. This compound is then converted into a CPD-diacylglycerol through a CTP phosphatidate cytididyltransferase. CPD-diacylglycerol can be transformed either into an L-1-phosphatidylserine or an L-1-phosphatidylglycerol-phosphate through a phosphatidylserine synthase or a phosphatidylglycerophosphate synthase, respectively. The L-1-phosphatidylserine transforms into L-1-phosphatidylethanolamine through a phosphatidylserine decarboxylase. On the other hand, L-1-phosphatidylglycerol-phosphate gets transformed into an L-1-phosphatidyl-glycerol through a phosphatidylglycerophosphatase. These 2 products combine to produce a cardiolipin and an ethanolamine. The L-1 phosphatidyl-glycerol can also interact with cardiolipin synthase resulting in a glycerol and a cardiolipin.

References:
PMID 8041620, PMID 9278503, PMID 16738553, PMID 10074094, PMID 6251087, PMID 6997313, PMID 1557036, PMID 2995358, PMID 2002065, PMID 9205837, PMID 3042771, PMID 7610040, PMID 3003065, PMID 8195097, PMID 9097040, PMID 2846511, PMID 8940025